Vancomycin resistance - Arthrobacter sp. YC-RL1
KEGG pathway ary01502
Organism: Arthrobacter sp. YC-RL1 (Prokaryotes > Bacteria > Actinomycetota > Arthrobacter)
Derived from the reference map by orthology, which does not show that the pathway is active here.
Class: Human Diseases > Drug resistance: antimicrobial

## Genes
  ATC04_10660: D-alanine--D-alanine ligase [K01921; EC 6.3.2.4]
  ATC04_06335: alanine racemase [K01775; EC 5.1.1.1]
  ATC04_07325: UDP-N-acetylmuramoyl-tripeptide--D-alanyl-D-alanine ligase [K01929; EC 6.3.2.10]
  ATC04_07330: phospho-N-acetylmuramoyl-pentapeptide-transferase [K01000; EC 2.7.8.13]
  ATC04_07345: UDP-N-acetylglucosamine--N-acetylmuramyl-(pentapeptide) pyrophosphoryl-undecaprenol N-acetylglucosamine transferase [K02563; EC 2.4.1.227]
  ATC04_04845: hypothetical protein [K07260; EC 3.4.17.14]
  ATC04_03975: hypothetical protein [K18353]
